Pantothenate and CoA biosynthesis in Deferribacter desulfuricans (strain DSM 14783 / JCM 11476 / NBRC 101012 / SSM1)
Subsystem of Path2Models BMID000000142019, a genome-scale metabolic model of Deferribacter desulfuricans (strain DSM 14783 / JCM 11476 / NBRC 101012 / SSM1). It holds 20 reactions and 27 genes.
The model assigns no subsystems; reactions are grouped by the KEGG pathway of their KEGG reaction, so a group may be only a fragment of its pathway. Arrows are two-way because the pipeline did not curate directions.

- H(+) + 2 pyruvate <-> CO(2) + 2-acetyllactate in the intracellular. pyruvate:pyruvate acetaldehydetransferase (decarboxylating) (EC 2.2.1.6, 4.1.3.18), encoded by DEFDS_1666 or DEFDS_1667 or MetaCyc_GJ90_1654_MONOMER or MetaCyc_GJ90_1655_MONOMER. KEGG R00006, R00226.
- H(+) + 2-acetyllactate + NADPH <-> NADP(+) + 2,3-dihydroxy-3-methylbutanoate in the intracellular. 2,3-Dihydroxy-3-methylbutanoate:NADP+ oxidoreductase (isomerizing) (EC 1.1.1.86), encoded by DEFDS_1665 or MetaCyc_GJ90_1653_MONOMER. KEGG R03051, R04439.
- 2,3-dihydroxy-3-methylbutanoate <-> H2O + 3-methyl-2-oxobutanoate in the intracellular. 2,3-Dihydroxy-3-methylbutanoate hydro-lyase (EC 4.2.1.9), encoded by DEFDS_1668 or MetaCyc_GJ90_1656_MONOMER. KEGG R01209, R04441.
- 3-methyl-2-oxobutanoate + L-glutamate <-> L-valine zwitterion + 2-oxoglutarate in the intracellular. L-Valine:2-oxoglutarate aminotransferase (EC 2.6.1.42, 2.6.1.6), encoded by DEFDS_1968 or MetaCyc_GJ90_1963_MONOMER. KEGG R01214.
- (6R)-5,10-methylenetetrahydrofolate + H2O + 3-methyl-2-oxobutanoate <-> (6S)-5,6,7,8-tetrahydrofolate + 2-dehydropantoate in the intracellular. 5,10-Methylenetetrahydrofolate:3-methyl-2-oxobutanoate hydroxymethyltransferase (EC 2.1.2.11), encoded by DEFDS_0843 or MetaCyc_GJ90_836_MONOMER. KEGG R01226.
- H(+) + NADPH + 2-dehydropantoate <-> NADP(+) + (R)-pantoate in the intracellular. (R)-Pantoate:NADP+ 2-oxidoreductase (EC 1.1.1.169), encoded by MetaCyc_GJ90_2122_MONOMER. KEGG R02472.
- H(+) + diphosphate(3-) + AMP + (R)-pantothenate <-> beta-alanine zwitterion + ATP + (R)-pantoate in the intracellular. (R)-Pantoate:beta-alanine ligase (AMP-forming) (EC 6.3.2.1), encoded by DEFDS_0844 or MetaCyc_GJ90_837_MONOMER. KEGG R02473.
- H(+) + L-aspartate(1-) <-> CO(2) + beta-alanine zwitterion in the intracellular. L-aspartate 1-carboxy-lyase (beta-alanine-forming) (EC 4.1.1.11, 4.1.1.15), encoded by DEFDS_0845 or MetaCyc_GJ90_838_MONOMER. KEGG R00489.
- H2O + (R)-pantothenate <-> beta-alanine zwitterion + (R)-pantoate in the intracellular. Pantothenate amidohydrolase (EC 3.5.1.22), encoded by DEFDS_0844. KEGG R02474.
- H(+) + N-[(R)-4-phosphonatopantothenoyl]-L-cysteinate <-> CO(2) + D-pantetheine 4'-phosphate in the intracellular. N-[(R)-4'-Phosphopantothenoyl]-L-cysteine carboxy-lyase (EC 4.1.1.36), encoded by DEFDS_1426 or MetaCyc_GJ90_1415_MONOMER. KEGG R03269.
- H(+) + D-pantetheine 4'-phosphate + ADP <-> pantetheine + ATP in the intracellular. ATP:pantothenate 4'-phosphotransferase (EC 2.7.1.33, 2.7.1.34), encoded by DEFDS_1562. KEGG R02971.
- H(+) + ATP + D-pantetheine 4'-phosphate <-> diphosphate(3-) + 3'-dephospho-CoA(2-) in the intracellular. ATP:pantetheine-4'-phosphate adenylyltransferase (EC 2.7.7.3), encoded by DEFDS_0158 or MetaCyc_GJ90_160_MONOMER. KEGG R03035.
- H(+) + CoA + ADP <-> ATP + 3'-dephospho-CoA(2-) in the intracellular. ATP:dephospho-CoA 3'-phosphotransferase (EC 2.7.1.24), encoded by DEFDS_0315 or MetaCyc_GJ90_315_MONOMER. KEGG R00130.
- H2O + 3'-dephospho-CoA(2-) <-> 2 H(+) + AMP + D-pantetheine 4'-phosphate in the intracellular. Dephospho-CoA nucleotidohydrolase (EC 3.6.1.9), encoded by DEFDS_0158. KEGG R03036.
- H2O + holo-[acyl-carrier protein] <-> apo-[acyl-carrier protein] + D-pantetheine 4'-phosphate in the intracellular. [Acyl-carrier-protein] 4'-pantetheine-phosphohydrolase (EC 3.1.4.14), no gene assigned. KEGG R01623.
- CoA + apo-[acyl-carrier protein] <-> adenosine 3',5'-bisphosphate + holo-[acyl-carrier protein] in the intracellular. CoA:apo-[acyl-carrier-protein] pantetheinephosphotransferase (EC 2.7.8.-, 2.7.8.7), encoded by DEFDS_1035 or MetaCyc_GJ90_1025_MONOMER. KEGG R01625.
- H(+) + diphosphate(3-) + AMP + N-[(R)-4-phosphonatopantothenoyl]-L-cysteinate <-> ATP + (R)-4'-phosphopantothenate + L-cysteine zwitterion in the intracellular. (R)-4'-Phosphopantothenate:L-cysteine ligase (EC 6.3.2.5), encoded by DEFDS_1426. KEGG R04230.
- (R)-4'-phosphopantothenate + L-cysteine zwitterion + CTP(3-) <-> H(+) + diphosphate(3-) + CMP + N-[(R)-4-phosphonatopantothenoyl]-L-cysteinate in the intracellular. (R)-4'-Phosphopantothenate:L-cysteine ligase (EC 6.3.2.5), encoded by DEFDS_1426 or MetaCyc_GJ90_1415_MONOMER. KEGG R04231.
- H(+) + N-[(R)-4-phosphonatopantothenoyl]-L-cysteinate + ADP <-> ATP + N-[(R)-pantothenoyl]-L-cysteinate in the intracellular. ATP:pantothenate 4'-phosphotransferase (EC 2.7.1.33), encoded by DEFDS_1562. KEGG R04391.
- H(+) + (R)-4'-phosphopantothenate + ADP <-> ATP + (R)-pantothenate in the intracellular. ATP:pantothenate 4'-phosphotransferase (EC 2.7.1.33), encoded by DEFDS_1562 or MetaCyc_GJ90_1552_MONOMER. KEGG R03018.